putrescine biosynthesis II in an organism or community that the file does not name
Subsystem of ViNE (diCenzo-GC/ViNE_Reconstruction), a genome-scale metabolic model of an organism or community that the file does not name. It holds 3 reactions and 13 genes.

- Leave_PROTON[C] + Leave_ARG[C] => Leave_CARBON-DIOXIDE[C] + Leave_AGMATHINE[C] in the C. arginine decarboxylase, encoded by Leave_MtrunA17Chr2g0280231 or Leave_MtrunA17Chr4R0213330 or Leave_MtrunA17Chr4g0033871 or Leave_MtrunA17Chr4g0036011 or Leave_MtrunA17Chr4g0033911 or Leave_MtrunA17Chr4g0033891.
- Root_PROTON[C] + Root_ARG[C] => Root_CARBON-DIOXIDE[C] + Root_AGMATHINE[C] in the C. arginine decarboxylase, encoded by Root_MtrunA17Chr2g0280231 or Root_MtrunA17Chr4R0213330 or Root_MtrunA17Chr4g0033871 or Root_MtrunA17Chr4g0036011 or Root_MtrunA17Chr4g0033911 or Root_MtrunA17Chr4g0033891.
- NoduleIId_PROTON[C] + NoduleIId_ARG[C] => NoduleIId_CARBON-DIOXIDE[C] + NoduleIId_AGMATHINE[C] in the C. arginine decarboxylase, encoded by NoduleIId_MtrunA17Chr4g0036011.